Pathway: Biosynthesis of secondary metabolites - Trichophyton benhamiae (part 3 of 3)
KEGG pathway abe01110
Organism: Trichophyton benhamiae (Eukaryotes > Fungi > Ascomycetes > Eurotiomycetes)
Projected from a reference pathway through KEGG orthologs, so not all of it need apply to this organism.

Further reactions
  N-Acetyl-L-glutamate 5-semialdehyde <=> N-Acetyl-L-glutamate 5-phosphate. N-Acetyl-L-glutamate 5-semialdehyde + Orthophosphate + NADP+ <=> N-Acetyl-L-glutamate 5-phosphate + NADPH + H+ (R03443, EC 1.2.1.38). Catalysed by N-acetyl-gamma-glutamyl-phosphate reductase / acetylglutamate kinase: ARB_07651.
  L-Ornithine <=> Putrescine. L-Ornithine <=> Putrescine + CO2 (R00670, EC 4.1.1.17). Catalysed by ornithine decarboxylase: ARB_05885, ARB_07853.
  N-Methylputrescine <=> 1-Methylpyrrolinium. N-Methylputrescine + Oxygen + H+ <=> 1-Methylpyrrolinium + Hydrogen peroxide + Ammonia (R04027, EC 1.4.3.21). Catalysed by primary-amine oxidase: ARB_04019, ARB_06355.
  S-Adenosylmethioninamine + Putrescine <=> Spermidine. S-Adenosylmethioninamine + Putrescine <=> 5'-Methylthioadenosine + Spermidine (R01920, EC 2.5.1.16). Catalysed by spermidine synthase: ARB_01765.
  sn-Glycerol 3-phosphate <=> Glycerone phosphate. sn-Glycerol 3-phosphate + NAD+ <=> Glycerone phosphate + NADH + H+ (R00842, EC 1.1.1.8). Catalysed by glycerol-3-phosphate dehydrogenase (NAD+): ARB_07180.
  sn-Glycerol 3-phosphate <=> Glycerone phosphate. sn-Glycerol 3-phosphate + FAD <=> Glycerone phosphate + FADH2 (R00848, EC 1.1.5.3). Catalysed by glycerol-3-phosphate dehydrogenase: ARB_02607.
  sn-Glycerol 3-phosphate <=> 1-Acyl-sn-glycerol 3-phosphate. sn-Glycerol 3-phosphate + Acyl-CoA <=> 1-Acyl-sn-glycerol 3-phosphate + CoA (R00851, EC 2.3.1.15). Catalysed by glycerol-3-phosphate O-acyltransferase / dihydroxyacetone phosphate acyltransferase: ARB_02331.
  D-Ribulose 5-phosphate <=> D-Xylulose 5-phosphate (R01529, EC 5.1.3.1). Catalysed by ribulose-phosphate 3-epimerase: ARB_02377.
  4-Hydroxy-3-polyprenylbenzoate <=> 3,4-Dihydroxy-5-polyprenylbenzoate. 4-Hydroxy-3-polyprenylbenzoate + 2 Reduced [2Fe-2S] ferredoxin + Oxygen + 2 H+ <=> 3,4-Dihydroxy-5-polyprenylbenzoate + 2 Oxidized [2Fe-2S] ferredoxin + H2O (R08770, EC 1.14.15.45). Catalysed by 4-hydroxy-3-polyprenylbenzoate 5-hydroxylase / 2-methoxy-6-polyprenylphenol 4-hydroxylase: ARB_00134.
  3,4-Dihydroxy-5-polyprenylbenzoate <=> 3-Methoxy-4-hydroxy-5-polyprenylbenzoate. 3,4-Dihydroxy-5-polyprenylbenzoate + S-Adenosyl-L-methionine <=> 3-Methoxy-4-hydroxy-5-polyprenylbenzoate + S-Adenosyl-L-homocysteine (R08771, EC 2.1.1.114). Catalysed by polyprenyldihydroxybenzoate methyltransferase / 3-demethylubiquinol 3-O-methyltransferase: ARB_03737.
  3-Methoxy-4-hydroxy-5-polyprenylbenzoate <=> 2-Polyprenyl-6-methoxyphenol. 3-Methoxy-4-hydroxy-5-polyprenylbenzoate <=> 2-Polyprenyl-6-methoxyphenol + CO2 (R08772, EC 4.1.1.130). Catalysed by 4-hydroxy-3-methoxy-5-polyprenylbenzoate decarboxylase: ARB_07295.
  2-Polyprenyl-6-methoxyphenol <=> 2-Polyprenyl-6-methoxy-1,4-benzoquinone. 2-Polyprenyl-6-methoxyphenol + Oxygen <=> 2-Polyprenyl-6-methoxy-1,4-benzoquinone + H2O (R08773, EC 1.14.13.-). Catalysed by 4-hydroxy-3-polyprenylbenzoate 5-hydroxylase / 2-methoxy-6-polyprenylphenol 4-hydroxylase: ARB_00134.
  2-Polyprenyl-6-methoxy-1,4-benzoquinone <=> 2-Polyprenyl-3-methyl-6-methoxy-1,4-benzoquinone. 2-Polyprenyl-6-methoxy-1,4-benzoquinone + S-Adenosyl-L-methionine <=> 2-Polyprenyl-3-methyl-6-methoxy-1,4-benzoquinone + S-Adenosyl-L-homocysteine (R08774). Catalysed by 2-methoxy-6-polyprenyl-1,4-benzoquinol methylase: ARB_01967.
  2-Polyprenyl-3-methyl-6-methoxy-1,4-benzoquinone <=> 2-Polyprenyl-3-methyl-5-hydroxy-6-methoxy-1,4-benzoquinone. 2-Polyprenyl-3-methyl-6-methoxy-1,4-benzoquinone + Reduced acceptor + Oxygen <=> 2-Polyprenyl-3-methyl-5-hydroxy-6-methoxy-1,4-benzoquinone + Acceptor + H2O (R08775, EC 1.14.13.-). Catalysed by 3-demethoxyubiquinol 3-hydroxylase: ARB_02484.
  2-Polyprenyl-3-methyl-5-hydroxy-6-methoxy-1,4-benzoquinone <=> Ubiquinone. 2-Polyprenyl-3-methyl-5-hydroxy-6-methoxy-1,4-benzoquinone + S-Adenosyl-L-methionine <=> Ubiquinone + S-Adenosyl-L-homocysteine (R08781, EC 2.1.1.64). Catalysed by polyprenyldihydroxybenzoate methyltransferase / 3-demethylubiquinol 3-O-methyltransferase: ARB_03737.
  2-Polyprenyl-3-methyl-6-methoxy-1,4-benzoquinone <=> 2-Polyprenyl-3-methyl-5-hydroxy-6-methoxy-1,4-benzoquinone. 2-Polyprenyl-3-methyl-6-methoxy-1,4-benzoquinone + NADH + Oxygen <=> 2-Polyprenyl-3-methyl-5-hydroxy-6-methoxy-1,4-benzoquinone + NAD+ + H2O (R13408, EC 1.14.13.253). Catalysed by 3-demethoxyubiquinone 3-hydroxylase (NADH): ARB_02484.
  D-Fructose 6-phosphate <=> D-Fructose 1,6-bisphosphate. ATP + D-Fructose 6-phosphate <=> ADP + D-Fructose 1,6-bisphosphate (R00756, EC 2.7.1.11). Catalysed by 6-phosphofructokinase 1: ARB_05993.
  D-Fructose 1,6-bisphosphate <=> Glycerone phosphate + D-Glyceraldehyde 3-phosphate (R01068, EC 4.1.2.13). Catalysed by fructose-bisphosphate aldolase, class II: ARB_02876, ARB_02934.
  D-Glyceraldehyde 3-phosphate <=> Glycerone phosphate (R01015, EC 5.3.1.1). Catalysed by triosephosphate isomerase (TIM): ARB_01423, ARB_03343.
  D-Glyceraldehyde 3-phosphate <=> 3-Phospho-D-glyceroyl phosphate. D-Glyceraldehyde 3-phosphate + Orthophosphate + NAD+ <=> 3-Phospho-D-glyceroyl phosphate + NADH + H+ (R01061, EC 1.2.1.12). Catalysed by glyceraldehyde 3-phosphate dehydrogenase (phosphorylating): ARB_00831.
  D-Glyceraldehyde 3-phosphate + D-Fructose 6-phosphate <=> D-Erythrose 4-phosphate + D-Xylulose 5-phosphate. D-Fructose 6-phosphate + D-Glyceraldehyde 3-phosphate <=> D-Erythrose 4-phosphate + D-Xylulose 5-phosphate (R01067, EC 2.2.1.1). Catalysed by transketolase: ARB_01764.
  D-Glyceraldehyde 3-phosphate + Sedoheptulose 7-phosphate <=> D-Xylulose 5-phosphate + D-Ribose 5-phosphate. Sedoheptulose 7-phosphate + D-Glyceraldehyde 3-phosphate <=> D-Ribose 5-phosphate + D-Xylulose 5-phosphate (R01641, EC 2.2.1.1). Catalysed by transketolase: ARB_01764.
  D-Ribose 5-phosphate <=> 5-Phospho-alpha-D-ribose 1-diphosphate. ATP + D-Ribose 5-phosphate <=> AMP + 5-Phospho-alpha-D-ribose 1-diphosphate (R01049, EC 2.7.6.1). Catalysed by ribose-phosphate pyrophosphokinase: ARB_00673, ARB_02057, ARB_02274.
  D-Ribose 5-phosphate <=> D-Ribulose 5-phosphate (R01056, EC 5.3.1.6). Catalysed by ribose 5-phosphate isomerase A: ARB_02758; ribose 5-phosphate isomerase B: ARB_01424.
  D-Glyceraldehyde 3-phosphate + Sedoheptulose 7-phosphate <=> D-Erythrose 4-phosphate + D-Fructose 6-phosphate. Sedoheptulose 7-phosphate + D-Glyceraldehyde 3-phosphate <=> D-Erythrose 4-phosphate + D-Fructose 6-phosphate (R08575, EC 2.2.1.2). Catalysed by transaldolase: ARB_00774.
  D-Fructose 6-phosphate <=> D-Fructose 1,6-bisphosphate. D-Fructose 1,6-bisphosphate + H2O <=> D-Fructose 6-phosphate + Orthophosphate (R00762, EC 3.1.3.11). Catalysed by fructose-1,6-bisphosphatase I: ARB_02323.
  L-2-Aminoadipate <=> 2-Oxoadipate. L-2-Aminoadipate + 2-Oxoglutarate <=> 2-Oxoadipate + L-Glutamate (R01939, EC 2.6.1.39). Catalysed by aromatic amino acid aminotransferase I / 2-aminoadipate transaminase: ARB_01306.
  2-Oxoadipate <=> Glutaryl-CoA. 2-Oxoadipate + CoA + NAD+ <=> Glutaryl-CoA + CO2 + NADH + H+ (R01933, EC 1.2.1.-). Catalysed by 2-oxoglutarate dehydrogenase E2 component (dihydrolipoamide succinyltransferase): ARB_02549.
  Glutaryl-CoA <=> Crotonoyl-CoA. Glutaryl-CoA + Electron-transferring flavoprotein <=> Crotonoyl-CoA + Reduced electron-transferring flavoprotein + CO2 (R02488, EC 1.3.8.6). Catalysed by glutaryl-CoA dehydrogenase: ARB_07238.
  L-2-Aminoadipate <=> L-2-Aminoadipate adenylate. L-2-Aminoadipate + ATP <=> L-2-Aminoadipate adenylate + Diphosphate (R03098, EC 1.2.1.95). Catalysed by L-2-aminoadipate reductase: ARB_02279.
  L-2-Aminoadipate adenylate <=> alpha-Aminoadipoyl-S-acyl enzyme. L-2-Aminoadipate adenylate + Holo-Lys2 <=> alpha-Aminoadipoyl-S-acyl enzyme + AMP (R04863, EC 1.2.1.95). Catalysed by L-2-aminoadipate reductase: ARB_02279.
  alpha-Aminoadipoyl-S-acyl enzyme <=> L-2-Aminoadipate 6-semialdehyde. alpha-Aminoadipoyl-S-acyl enzyme + NADPH + H+ <=> L-2-Aminoadipate 6-semialdehyde + Holo-Lys2 + NADP+ (R04390, EC 1.2.1.95). Catalysed by L-2-aminoadipate reductase: ARB_02279.
  N6-(L-1,3-Dicarboxypropyl)-L-lysine <=> L-Lysine. N6-(L-1,3-Dicarboxypropyl)-L-lysine + NAD+ + H2O <=> L-Lysine + 2-Oxoglutarate + NADH + H+ (R00715, EC 1.5.1.7). Catalysed by saccharopine dehydrogenase (NAD+, L-lysine forming): ARB_05726.
  L-2-Aminoadipate 6-semialdehyde <=> N6-(L-1,3-Dicarboxypropyl)-L-lysine. N6-(L-1,3-Dicarboxypropyl)-L-lysine + NADP+ + H2O <=> L-Glutamate + L-2-Aminoadipate 6-semialdehyde + NADPH + H+ (R02315, EC 1.5.1.10). Catalysed by saccharopine dehydrogenase (NADP+, L-glutamate forming): ARB_02329.
  Cephalosporin C <=> (7R)-7-(5-Carboxy-5-oxopentanoyl)aminocephalosporinate. Cephalosporin C + H2O + Oxygen <=> (7R)-7-(5-Carboxy-5-oxopentanoyl)aminocephalosporinate + Ammonia + Hydrogen peroxide (R07400, EC 1.4.3.3). Catalysed by D-amino-acid oxidase: ARB_03038.
  S-Adenosyl-L-methionine <=> S-Adenosylmethioninamine. S-Adenosyl-L-methionine + H+ <=> S-Adenosylmethioninamine + CO2 (R00178, EC 4.1.1.50). Catalysed by S-adenosylmethionine decarboxylase: ARB_06829.
  L-Arginine <=> Urea + L-Ornithine. L-Arginine + H2O <=> L-Ornithine + Urea (R00551, EC 3.5.3.1). Catalysed by arginase: ARB_02915.
  Prephenate <=> 3-(4-Hydroxyphenyl)pyruvate. Prephenate + NADP+ <=> 3-(4-Hydroxyphenyl)pyruvate + CO2 + NADPH + H+ (R01730, EC 1.3.1.13). Catalysed by prephenate dehydrogenase (NADP+): ARB_05782.
  Isocitrate <=> 2-Oxoglutarate. Isocitrate + NAD+ <=> 2-Oxoglutarate + CO2 + NADH + H+ (R00709, EC 1.1.1.41). Catalysed by isocitrate dehydrogenase (NAD+): ARB_00979, ARB_06698.
  Isocitrate <=> Oxalosuccinate. Isocitrate + NADP+ <=> Oxalosuccinate + NADPH + H+ (R01899, EC 1.1.1.42). Catalysed by isocitrate dehydrogenase: ARB_04626.
  Oxalosuccinate <=> 2-Oxoglutarate. Oxalosuccinate <=> 2-Oxoglutarate + CO2 (R00268, EC 1.1.1.42). Catalysed by isocitrate dehydrogenase: ARB_04626.
  (S)-Malate <=> Fumarate. (S)-Malate <=> Fumarate + H2O (R01082, EC 4.2.1.2). Catalysed by fumarate hydratase, class II: ARB_01978.
  D-Glucose 1-phosphate <=> ADP-glucose. ADP-glucose + H2O <=> AMP + D-Glucose 1-phosphate (R00951, EC 3.6.1.21). Catalysed by ADP-sugar diphosphatase: ARB_07091.
  D-Glucose 1-phosphate <=> alpha-D-Glucose 6-phosphate (R00959, EC 5.4.2.2). Catalysed by phosphoglucomutase: ARB_02523, ARB_05514.
  alpha-D-Glucose 6-phosphate <=> beta-D-Glucose 6-phosphate (R02739, EC 5.1.3.15, 5.3.1.9). Catalysed by glucose-6-phosphate 1-epimerase: ARB_05914; glucose-6-phosphate isomerase: ARB_05179.
  beta-D-Glucose 6-phosphate <=> D-Glucono-1,5-lactone 6-phosphate. beta-D-Glucose 6-phosphate + NADP+ <=> D-Glucono-1,5-lactone 6-phosphate + NADPH + H+ (R02736, EC 1.1.1.363, 1.1.1.49). Catalysed by glucose-6-phosphate 1-dehydrogenase: ARB_03750.
  D-Glucono-1,5-lactone 6-phosphate <=> 6-Phospho-D-gluconate. D-Glucono-1,5-lactone 6-phosphate + H2O <=> 6-Phospho-D-gluconate (R02035, EC 3.1.1.31). Catalysed by 6-phosphogluconolactonase: ARB_04581.
  6-Phospho-D-gluconate <=> D-Ribulose 5-phosphate. 6-Phospho-D-gluconate + NADP+ <=> D-Ribulose 5-phosphate + CO2 + NADPH + H+ (R01528, EC 1.1.1.44). Catalysed by 6-phosphogluconate dehydrogenase: ARB_00619, ARB_07911.
  6-Phospho-D-gluconate <=> D-Ribulose 5-phosphate. 6-Phospho-D-gluconate + NAD+ <=> D-Ribulose 5-phosphate + CO2 + NADH + H+ (R10221, EC 1.1.1.343). Catalysed by 6-phosphogluconate dehydrogenase: ARB_00619, ARB_07911.
  beta-D-Glucose 6-phosphate <=> D-Glucono-1,5-lactone 6-phosphate. beta-D-Glucose 6-phosphate + NAD+ <=> D-Glucono-1,5-lactone 6-phosphate + NADH + H+ (R10907, EC 1.1.1.363). Catalysed by glucose-6-phosphate 1-dehydrogenase: ARB_03750.
  alpha-D-Glucose 6-phosphate <=> beta-D-Fructose 6-phosphate (R02740, EC 5.3.1.9). Catalysed by glucose-6-phosphate isomerase: ARB_05179.
  alpha-D-Glucose 6-phosphate <=> D-Fructose 6-phosphate (R13199, EC 5.3.1.9). Catalysed by glucose-6-phosphate isomerase: ARB_05179.
  D-Glucose 1-phosphate <=> D-Glucose 6-phosphate (R08639, EC 5.4.2.2). Catalysed by phosphoglucomutase: ARB_02523, ARB_05514.
  D-Glucose 6-phosphate <=> D-Glucose. ATP + D-Glucose <=> ADP + D-Glucose 6-phosphate (R00299, EC 2.7.1.1). Catalysed by hexokinase: ARB_01999, ARB_05065, ARB_05100.
  D-Glucono-1,5-lactone <=> D-Gluconic acid. D-Glucono-1,5-lactone + H2O <=> D-Gluconic acid (R01519, EC 3.1.1.17). Catalysed by gluconolactonase: ARB_07013.
  D-Gluconic acid <=> 6-Phospho-D-gluconate. ATP + D-Gluconic acid <=> ADP + 6-Phospho-D-gluconate (R01737, EC 2.7.1.12). Catalysed by gluconokinase: ARB_00419.
  D-Glucose 6-phosphate <=> D-Fructose 6-phosphate (R00771, EC 5.3.1.9). Catalysed by glucose-6-phosphate isomerase: ARB_05179.
  D-Glucose 6-phosphate <=> 1D-myo-Inositol 3-phosphate (R07324, EC 5.5.1.4). Catalysed by myo-inositol-1-phosphate synthase: ARB_06365.
  1D-myo-Inositol 3-phosphate <=> myo-Inositol. 1D-myo-Inositol 3-phosphate + H2O <=> myo-Inositol + Orthophosphate (R01187, EC 3.1.3.25). Catalysed by myo-inositol-1(or 4)-monophosphatase: ARB_06036.
  Starch <=> D-Glucose 1-phosphate. Starch + Orthophosphate <=> Amylose + D-Glucose 1-phosphate (R02111, EC 2.4.1.1). Catalysed by glycogen phosphorylase: ARB_01452; glycogen debranching enzyme: ARB_07179.
  Starch <=> Maltose + Dextrin. Starch <=> Dextrin + Maltose (R02112, EC 3.2.1.1). Catalysed by alpha-amylase: ARB_01830.
  Maltodextrin <=> Maltose. Maltodextrin + H2O <=> Maltose (R11262, EC 3.2.1.1). Catalysed by alpha-amylase: ARB_01830.
  alpha,alpha-Trehalose <=> D-Glucose. alpha,alpha-Trehalose + H2O <=> 2 D-Glucose (R00010, EC 3.2.1.28). Catalysed by alpha,alpha-trehalase: ARB_07813; alpha,alpha-trehalase: ARB_03719.
  L-Homoserine <=> O-Succinyl-L-homoserine. Succinyl-CoA + L-Homoserine <=> CoA + O-Succinyl-L-homoserine (R01777, EC 2.3.1.46). Catalysed by homoserine O-acetyltransferase/O-succinyltransferase: ARB_03982.
  O-Succinyl-L-homoserine <=> Succinate + L-Cystathionine. O-Succinyl-L-homoserine + L-Cysteine <=> L-Cystathionine + Succinate (R03260, EC 2.5.1.48). Catalysed by cystathionine gamma-synthase: ARB_02562.
  Succinate <=> Succinyl-CoA. GTP + Succinate + CoA <=> GDP + Orthophosphate + Succinyl-CoA (R00432, EC 6.2.1.4). Catalysed by succinyl-CoA synthetase alpha subunit: ARB_02840, ARB_07144; succinyl-CoA synthetase beta subunit: ARB_06073.
  Succinate <=> Succinyl-CoA. ITP + Succinate + CoA <=> IDP + Orthophosphate + Succinyl-CoA (R00727, EC 6.2.1.4). Catalysed by succinyl-CoA synthetase alpha subunit: ARB_02840, ARB_07144; succinyl-CoA synthetase beta subunit: ARB_06073.
  Succinate <=> Fumarate. Quinone + Succinate <=> Hydroquinone + Fumarate (R02164, EC 1.3.5.1). Catalysed by succinate dehydrogenase (ubiquinone) flavoprotein subunit: ARB_06591; succinate dehydrogenase (ubiquinone) iron-sulfur subunit: ARB_02933; succinate dehydrogenase (ubiquinone) cytochrome b560 subunit: ARB_06978; succinate dehydrogenase (ubiquinone) membrane anchor subunit: ARB_01822.
  L-Threonine <=> Glycine. L-Threonine <=> Glycine + Acetaldehyde (R00751, EC 4.1.2.48). Catalysed by threonine aldolase: ARB_02387.
  L-Threonine <=> 2-Oxobutanoate. L-Threonine <=> 2-Oxobutanoate + Ammonia (R00996, EC 4.3.1.19). Catalysed by threonine dehydratase: ARB_00219, ARB_00722, ARB_04907, ARB_05287; L-serine/L-threonine ammonia-lyase: ARB_01091.
  Fe-coproporphyrin III <=> Coproporphyrin III. Fe-coproporphyrin III + 2 H+ <=> Coproporphyrin III + Fe2+ (R11329, EC 4.99.1.9). Catalysed by protoporphyrin/coproporphyrin ferrochelatase: ARB_06095.
  Aminofructose 6-phosphate <=> Iminoerythrose 4-phosphate. Aminofructose 6-phosphate + D-Ribose 5-phosphate <=> Iminoerythrose 4-phosphate + Sedoheptulose 7-phosphate (R06590, EC 2.2.1.1). Catalysed by transketolase: ARB_01764.
  Cadaverine <=> 5-Aminopentanal. Cadaverine + H2O + Oxygen <=> 5-Aminopentanal + Ammonia + Hydrogen peroxide (R06740, EC 1.4.3.21). Catalysed by primary-amine oxidase: ARB_04019, ARB_06355.
  AMP <=> ADP. ADP + H2O <=> AMP + Orthophosphate (R00122, EC 3.6.1.5). Catalysed by Golgi apyrase: ARB_03010.
  AMP <=> ADP. ATP + AMP <=> 2 ADP (R00127, EC 2.7.4.3). Catalysed by adenylate kinase: ARB_04230; adenylate kinase: ARB_00884.
  AMP <=> IMP. AMP + H2O <=> IMP + Ammonia (R00181, EC 3.5.4.6). Catalysed by AMP deaminase: ARB_06421.
  IMP <=> 1-(5'-Phosphoribosyl)-5-formamido-4-imidazolecarboxamide. IMP + H2O <=> 1-(5'-Phosphoribosyl)-5-formamido-4-imidazolecarboxamide (R01127, EC 3.5.4.10). Catalysed by phosphoribosylaminoimidazolecarboxamide formyltransferase / IMP cyclohydrolase: ARB_00121.
  IMP <=> Xanthosine 5'-phosphate. IMP + NAD+ + H2O <=> Xanthosine 5'-phosphate + NADH + H+ (R01130, EC 1.1.1.205). Catalysed by IMP dehydrogenase: ARB_00282.
  AMP <=> ADP. Nucleoside triphosphate + AMP <=> NDP + ADP (R00333, EC 2.7.4.10). Catalysed by nucleoside-triphosphate--adenylate kinase: ARB_04531.
  L-Asparagine <=> L-Aspartate. L-Asparagine + H2O <=> L-Aspartate + Ammonia (R00485, EC 3.5.1.1). Catalysed by L-asparaginase: ARB_05309.
  Sulfate <=> Adenylyl sulfate. ATP + Sulfate <=> Diphosphate + Adenylyl sulfate (R00529, EC 2.7.7.4). Catalysed by sulfate adenylyltransferase: ARB_07278; 3'-phosphoadenosine 5'-phosphosulfate synthase: ARB_02837.
  L-Asparagine <=> L-Aspartate. ATP + L-Aspartate + L-Glutamine + H2O <=> AMP + Diphosphate + L-Asparagine + L-Glutamate (R00578, EC 6.3.5.4). Catalysed by asparagine synthase (glutamine-hydrolysing): ARB_02687.
  N-Acetylornithine <=> L-Ornithine. N-Acetylornithine + H2O <=> Acetate + L-Ornithine (R00669, EC 3.5.1.16). Catalysed by acetylornithine deacetylase: ARB_01041.
  Ethanol <=> Acetaldehyde. Ethanol + NADP+ <=> Acetaldehyde + NADPH + H+ (R00746, EC 1.1.1.2). Catalysed by alcohol dehydrogenase (NADP+): ARB_00450, ARB_05690, ARB_06120.
  Ethanol <=> Acetaldehyde. Ethanol + NAD+ <=> Acetaldehyde + NADH + H+ (R00754, EC 1.1.1.1). Catalysed by S-(hydroxymethyl)glutathione dehydrogenase / alcohol dehydrogenase: ARB_06379; alcohol dehydrogenase, propanol-preferring: ARB_00923.
  5-Phosphoribosylamine <=> 5-Phospho-alpha-D-ribose 1-diphosphate. 5-Phosphoribosylamine + Diphosphate + L-Glutamate <=> L-Glutamine + 5-Phospho-alpha-D-ribose 1-diphosphate + H2O (R01072, EC 2.4.2.14). Catalysed by amidophosphoribosyltransferase: ARB_07623.
  L-Leucine <=> 4-Methyl-2-oxopentanoate. L-Leucine + 2-Oxoglutarate <=> 4-Methyl-2-oxopentanoate + L-Glutamate (R01090, EC 2.6.1.42). Catalysed by branched-chain amino acid aminotransferase: ARB_01483, ARB_02672, ARB_02756.
  Butanoyl-CoA <=> Crotonoyl-CoA. Butanoyl-CoA + FAD <=> FADH2 + Crotonoyl-CoA (R01175, EC 1.3.3.6, 1.3.8.7). Catalysed by acyl-CoA oxidase: ARB_08051; acyl-CoA dehydrogenase: ARB_01517, ARB_04063; short-chain 2-methylacyl-CoA dehydrogenase: ARB_01893.
  alpha-D-Glucose <=> beta-D-Glucose (R01602, EC 5.1.3.3). Catalysed by aldose 1-epimerase: ARB_05372, ARB_07192.
  beta-D-Glucose <=> beta-D-Glucose 6-phosphate. ATP + beta-D-Glucose <=> ADP + beta-D-Glucose 6-phosphate (R01600, EC 2.7.1.1). Catalysed by hexokinase: ARB_01999, ARB_05065, ARB_05100.
  Apo-[acyl-carrier protein] <=> Acyl-carrier protein. CoA + Apo-[acyl-carrier protein] <=> Adenosine 3',5'-bisphosphate + Acyl-carrier protein (R01625, EC 2.7.8.7). Catalysed by holo-[acyl-carrier protein] synthase: ARB_03548.
  alpha-D-Glucose <=> alpha-D-Glucose 6-phosphate. ATP + alpha-D-Glucose <=> ADP + alpha-D-Glucose 6-phosphate (R01786, EC 2.7.1.1). Catalysed by hexokinase: ARB_01999, ARB_05065, ARB_05100.
  Homoisocitrate <=> 2-Oxoadipate. Homoisocitrate + NAD+ <=> 2-Oxoadipate + CO2 + NADH + H+ (R01934, EC 1.1.1.87). Catalysed by homoisocitrate dehydrogenase: ARB_06194.
  2-Hexaprenyl-3-methyl-5-hydroxy-6-methoxy-1,4-benzoquinone <=> Ubiquinone-6. 2-Hexaprenyl-3-methyl-5-hydroxy-6-methoxy-1,4-benzoquinone + S-Adenosyl-L-methionine <=> Ubiquinone-6 + S-Adenosyl-L-homocysteine (R02175, EC 2.1.1.64). Catalysed by polyprenyldihydroxybenzoate methyltransferase / 3-demethylubiquinol 3-O-methyltransferase: ARB_03737.
  N-Acetylornithine <=> N-Acetyl-L-glutamate 5-semialdehyde. N-Acetylornithine + 2-Oxoglutarate <=> N-Acetyl-L-glutamate 5-semialdehyde + L-Glutamate (R02283, EC 2.6.1.11). Catalysed by acetylornithine aminotransferase: ARB_04872.
  Prunasin <=> Mandelonitrile. Prunasin + H2O <=> Mandelonitrile + D-Glucose (R02558, EC 3.2.1.21). Catalysed by beta-glucosidase: ARB_01962; beta-glucosidase: ARB_05654, ARB_07634.
  Prunasin <=> Amygdalin. Prunasin + D-Glucose <=> Amygdalin + H2O (R02985, EC 3.2.1.21). Catalysed by beta-glucosidase: ARB_01962; beta-glucosidase: ARB_05654, ARB_07634.
  (S)-3-Hydroxybutanoyl-CoA <=> Crotonoyl-CoA. (S)-3-Hydroxybutanoyl-CoA <=> Crotonoyl-CoA + H2O (R03026, EC 4.2.1.17). Catalysed by enoyl-CoA hydratase: ARB_06519.
  (S)-2-Methylbutanoyl-CoA <=> 2-Methylbut-2-enoyl-CoA. (S)-2-Methylbutanoyl-CoA + Acceptor <=> 2-Methylbut-2-enoyl-CoA + Reduced acceptor (R03172, EC 1.3.8.5, 1.3.8.7). Catalysed by acyl-CoA dehydrogenase: ARB_01517, ARB_04063; short-chain 2-methylacyl-CoA dehydrogenase: ARB_01893.
  Links (S)-2-Methylbutanoyl-CoA and CoA. (S)-2-Methylbutanoyl-CoA + Enzyme N6-(dihydrolipoyl)lysine <=> CoA + [Dihydrolipoyllysine-residue (2-methylpropanoyl)transferase] S-(2-methylbutanoyl)dihydrolipoyllysine (R03174, EC 2.3.1.168). Catalysed by 2-oxoisovalerate dehydrogenase E2 component (dihydrolipoyl transacylase): ARB_00416.
  Lathosterol <=> 5alpha-Cholest-8-en-3beta-ol (R03353, EC 5.3.3.5). Catalysed by cholestenol Delta-isomerase: ARB_01849.
  5-Phosphoribosylamine <=> 5'-Phosphoribosylglycinamide. ATP + 5-Phosphoribosylamine + Glycine <=> ADP + Orthophosphate + 5'-Phosphoribosylglycinamide (R04144, EC 6.3.4.13). Catalysed by phosphoribosylamine--glycine ligase / phosphoribosylformylglycinamidine cyclo-ligase: ARB_04090.
  5'-Phosphoribosylglycinamide <=> 5'-Phosphoribosyl-N-formylglycinamide. 10-Formyltetrahydrofolate + 5'-Phosphoribosylglycinamide <=> Tetrahydrofolate + 5'-Phosphoribosyl-N-formylglycinamide (R04325, EC 2.1.2.2). Catalysed by phosphoribosylglycinamide formyltransferase: ARB_04572.
  5'-Phosphoribosyl-N-formylglycinamide <=> 2-(Formamido)-N1-(5'-phosphoribosyl)acetamidine. ATP + 5'-Phosphoribosyl-N-formylglycinamide + L-Glutamine + H2O <=> ADP + Orthophosphate + 2-(Formamido)-N1-(5'-phosphoribosyl)acetamidine + L-Glutamate (R04463, EC 6.3.5.3). Catalysed by phosphoribosylformylglycinamidine synthase: ARB_02868.
  2-(Formamido)-N1-(5'-phosphoribosyl)acetamidine <=> Aminoimidazole ribotide. ATP + 2-(Formamido)-N1-(5'-phosphoribosyl)acetamidine <=> ADP + Orthophosphate + Aminoimidazole ribotide (R04208, EC 6.3.3.1). Catalysed by phosphoribosylamine--glycine ligase / phosphoribosylformylglycinamidine cyclo-ligase: ARB_04090.
  1-(5-Phospho-D-ribosyl)-5-amino-4-imidazolecarboxylate <=> Aminoimidazole ribotide. 1-(5-Phospho-D-ribosyl)-5-amino-4-imidazolecarboxylate <=> Aminoimidazole ribotide + CO2 (R04209, EC 4.1.1.21). Catalysed by phosphoribosylaminoimidazole carboxylase: ARB_04901.
  1-(5-Phospho-D-ribosyl)-5-amino-4-imidazolecarboxylate <=> 1-(5'-Phosphoribosyl)-5-amino-4-(N-succinocarboxamide)-imidazole. ATP + 1-(5-Phospho-D-ribosyl)-5-amino-4-imidazolecarboxylate + L-Aspartate <=> ADP + Orthophosphate + 1-(5'-Phosphoribosyl)-5-amino-4-(N-succinocarboxamide)-imidazole (R04591, EC 6.3.2.6). Catalysed by phosphoribosylaminoimidazole-succinocarboxamide synthase: ARB_07311.
  1-(5'-Phosphoribosyl)-5-amino-4-(N-succinocarboxamide)-imidazole <=> 1-(5'-Phosphoribosyl)-5-amino-4-imidazolecarboxamide. 1-(5'-Phosphoribosyl)-5-amino-4-(N-succinocarboxamide)-imidazole <=> Fumarate + 1-(5'-Phosphoribosyl)-5-amino-4-imidazolecarboxamide (R04559, EC 4.3.2.2). Catalysed by adenylosuccinate lyase: ARB_03394.
  1-(5'-Phosphoribosyl)-5-amino-4-imidazolecarboxamide <=> 1-(5'-Phosphoribosyl)-5-formamido-4-imidazolecarboxamide. 10-Formyltetrahydrofolate + 1-(5'-Phosphoribosyl)-5-amino-4-imidazolecarboxamide <=> Tetrahydrofolate + 1-(5'-Phosphoribosyl)-5-formamido-4-imidazolecarboxamide (R04560, EC 2.1.2.3). Catalysed by phosphoribosylaminoimidazolecarboxamide formyltransferase / IMP cyclohydrolase: ARB_00121.
  (2S,3S)-3-Hydroxy-2-methylbutanoyl-CoA <=> 2-Methylbut-2-enoyl-CoA. (2S,3S)-3-Hydroxy-2-methylbutanoyl-CoA <=> 2-Methylbut-2-enoyl-CoA + H2O (R04204, EC 4.2.1.17). Catalysed by enoyl-CoA hydratase: ARB_06519.
  Homoisocitrate <=> (Z)-But-1-ene-1,2,4-tricarboxylate. Homoisocitrate <=> (Z)-But-1-ene-1,2,4-tricarboxylate + H2O (R04371, EC 4.2.1.36). Catalysed by homoaconitate hydratase: ARB_04155.
  Lathosterol <=> 7-Dehydrocholesterol. Lathosterol + 2 Ferrocytochrome b5 + Oxygen + 2 H+ <=> 7-Dehydrocholesterol + 2 Ferricytochrome b5 + 2 H2O (R07215, EC 1.14.19.20). Catalysed by Delta7-sterol 5-desaturase: ARB_04289, ARB_05812.
  1,7-Dimethylxanthine <=> 1,7-Dimethyluric acid. 1,7-Dimethylxanthine + Oxygen + H2O <=> 1,7-Dimethyluric acid + Hydrogen peroxide (R07977, EC 1.17.3.2). Catalysed by xanthine dehydrogenase/oxidase: ARB_02280.
  Very-long-chain (3R)-3-hydroxyacyl-CoA <=> Very-long-chain 3-oxoacyl-CoA. Very-long-chain (3R)-3-hydroxyacyl-CoA + NADP+ <=> Very-long-chain 3-oxoacyl-CoA + NADPH + H+ (R10826, EC 1.1.1.330). Catalysed by 17beta-estradiol 17-dehydrogenase / very-long-chain 3-oxoacyl-CoA reductase: ARB_00331, ARB_01315.
  Very-long-chain trans-2,3-dehydroacyl-CoA <=> Very-long-chain acyl-CoA. Very-long-chain acyl-CoA + NADP+ <=> Very-long-chain trans-2,3-dehydroacyl-CoA + NADPH + H+ (R10828, EC 1.3.1.93). Catalysed by very-long-chain enoyl-CoA reductase: ARB_02271.
  UDP-glucose <=> D-Glucose 1-phosphate. UTP + D-Glucose 1-phosphate <=> Diphosphate + UDP-glucose (R00289, EC 2.7.7.9). Catalysed by UTP--glucose-1-phosphate uridylyltransferase: ARB_00255.
  UDP-glucose <=> Amylose. UDP-glucose + Amylose <=> UDP + Amylose (R00292, EC 2.4.1.11). Catalysed by glycogen synthase: ARB_06804; glycogenin: ARB_05633.
  D-Fructose <=> D-Fructose 6-phosphate. ATP + D-Fructose <=> ADP + D-Fructose 6-phosphate (R00760, EC 2.7.1.1). Catalysed by hexokinase: ARB_01999, ARB_05065, ARB_05100.
  Sucrose <=> D-Fructose. Sucrose + H2O <=> D-Fructose + D-Glucose (R00801, EC 3.2.1.20). Catalysed by alpha-glucosidase: ARB_02101.
  UDP-glucose <=> alpha,alpha'-Trehalose 6-phosphate. UDP-glucose + alpha-D-Glucose 6-phosphate <=> UDP + alpha,alpha'-Trehalose 6-phosphate (R02737, EC 2.4.1.15). Catalysed by trehalose 6-phosphate synthase: ARB_02090, ARB_07443; trehalose 6-phosphate synthase/phosphatase: ARB_02469.
  alpha,alpha'-Trehalose 6-phosphate <=> alpha,alpha-Trehalose. alpha,alpha'-Trehalose 6-phosphate + H2O <=> alpha,alpha-Trehalose + Orthophosphate (R02778, EC 3.1.3.12). Catalysed by trehalose 6-phosphate synthase/phosphatase: ARB_02469.
  (S)-3-Methyl-2-oxopentanoic acid + Enzyme N6-(lipoyl)lysine <=> [Dihydrolipoyllysine-residue (2-methylpropanoyl)transferase] S-(2-methylbutanoyl)dihydrolipoyllysine + CO2 (R04225, EC 1.2.4.4). Catalysed by 2-oxoisovalerate dehydrogenase E1 component subunit alpha: ARB_01968; 2-oxoisovalerate dehydrogenase E1 component subunit beta: ARB_07981.
  Episterol + 2 Ferrocytochrome b5 + Oxygen + 2 H+ <=> 5,7,24(28)-Ergostatrienol + 2 Ferricytochrome b5 + 2 H2O (R07505). Catalysed by Delta7-sterol 5-desaturase: ARB_04289, ARB_05812.

Other genes on the map
  ARB_05525: pyruvate decarboxylase, putative [K01568; EC 4.1.1.1]
  ARB_07745: pyruvate decarboxylase, putative [K01568; EC 4.1.1.1]
  ARB_03547: acyl-CoA:6-aminopenicillanic-acid- acyltransferase, putative [K19200]
  ARB_04797: hypothetical protein [K20247; EC 4.4.1.36]
  ARB_07944: hypothetical protein [K20247; EC 4.4.1.36]
  ARB_00915: alpha,alpha-trehalose phosphate synthase subunit, putative [K22337]

Modules complete in this genome
  Valine/isoleucine biosynthesis, pyruvate => valine / 2-oxobutanoate => isoleucine (M00019)
  Shikimate pathway, phosphoenolpyruvate + erythrose-4P => chorismate (M00022)
  Tryptophan biosynthesis, chorismate => tryptophan (M00023)
  Phenylalanine biosynthesis, chorismate => phenylpyruvate => phenylalanine (M00024)
  C10-C20 isoprenoid biosynthesis, non-plant eukaryotes (M00367)
  Histidine biosynthesis, PRPP => histidine (M00026)
  Glyoxylate cycle (M00012)
  Threonine biosynthesis, aspartate => homoserine => threonine (M00018)
  Penicillin biosynthesis, aminoadipate + cycteine + valine => penicillin (M00672)
  C5 isoprenoid biosynthesis, mevalonate pathway (M00095)
  Leucine biosynthesis, 2-oxoisovalerate => 2-oxoisocaproate (M00432)
  Heme biosynthesis, animals and fungi, glycine => heme (M00868)
  Chanoclavine aldehyde biosynthesis, tryptophan => chanoclavine-I aldehyde (M00963)
  Ergothioneine biosynthesis, fungi, histidine => ergothioneine (M01061)
  Ferricrocin biosynthesis, ornithine => ferricrocin (M01070)

Related pathways
  Glycolysis / Gluconeogenesis; Citrate cycle (TCA cycle); Pentose phosphate pathway; Ascorbate and aldarate metabolism; Steroid biosynthesis; Ubiquinone and other terpenoid-quinone biosynthesis; Arginine biosynthesis; Purine metabolism; Caffeine metabolism; Alanine, aspartate and glutamate metabolism; Glycine, serine and threonine metabolism; Monobactam biosynthesis; Cysteine and methionine metabolism; Valine, leucine and isoleucine degradation; Valine, leucine and isoleucine biosynthesis; Lysine biosynthesis; Penicillin and cephalosporin biosynthesis; Carbapenem biosynthesis; Histidine metabolism; Tryptophan metabolism; Phenylalanine, tyrosine and tryptophan biosynthesis; Staurosporine biosynthesis; Phosphonate and phosphinate metabolism; Cyanoamino acid metabolism; Starch and sucrose metabolism; Glycerophospholipid metabolism; alpha-Linolenic acid metabolism; Glyoxylate and dicarboxylate metabolism; Butanoate metabolism; Riboflavin metabolism; Pantothenate and CoA biosynthesis; Porphyrin metabolism; Terpenoid backbone biosynthesis; Indole alkaloid biosynthesis; Diterpenoid biosynthesis; Carotenoid biosynthesis; Sesquiterpenoid and triterpenoid biosynthesis; Biosynthesis of various plant secondary metabolites
